metacyc_16_0_correct_with_REVERSE (sthiele/pyasp): ADP-L-glycero-beta-D-manno-heptose biosynthesis
Organism: an organism or community that the file does not name
3 reactions.
The model file names no subsystems; reactions are grouped by the subsystem or pathway that their identifiers have in BiGG, VMH, KEGG or MetaCyc, so a group may be only a fragment of its pathway.

reaction | equation | compartment | EC | gene rule | PMID
ATP:D-glycero-beta-D-manno-heptose 7-phosphate 1-phosphotransferase | D-glycero-D-manno-heptose-7-phosphate: C7H13O10P + ATP: C10H12N5O13P3 → H+: H + D-glycero-beta-D-manno-heptose 1,7-bisphosphate: C7H12O13P2 + ADP: C10H12N5O10P2 | CCO-CYTOSOL | - | - | -
D-glycero-D-manno-heptose 1,7-bisphosphate phosphatase | D-glycero-beta-D-manno-heptose 1,7-bisphosphate: C7H12O13P2 + H2O: H2O → D-glycero-beta-D-manno-heptose 1-phosphate: C7H13O10P + phosphate: HO4P | CCO-CYTOSOL | - | - | -
D-glycero-D-manno-hepose 1-phosphate adenyltransferase | H+: H + D-glycero-beta-D-manno-heptose 1-phosphate: C7H13O10P + ATP: C10H12N5O13P3 → ADP-D-glycero-beta-D-manno-heptose: C17H25N5O16P2 + diphosphate: HO7P2 | CCO-CYTOSOL | - | - | -